AGORA2 Bifidobacterium longum subsp longum CMCC P0001: Methionine and cysteine metabolism
Organism: Bifidobacterium longum subsp longum CMCC P0001
20 reactions and 28 genes.

1. O-Acetyl-L-homoserine acetate-lyase (AHSERL3), EC 2.5.1.49
   O-Acetyl-L-homoserine + Reduced thioredoxin + thiosulfate(2-) <-> Acetate + H+ + L-homocysteine + Sulfite + Oxidized thioredoxin  (cytosol)
   Genes: F778_RS0101565 or F778_RS0109295

2. Cystathionine Beta-Synthase (CYSTS), EC 4.2.1.22
   L-homocysteine + L-serine -> L-cystathionine + H2O  (cytosol)
   Genes: 1266716.3.758_8.peg

3. Cystathionine G-Lyase (CYSTGL), EC 4.4.1.1
   L-cystathionine + H2O -> 2-Oxobutanoate + L-cysteine + Ammonium  (cytosol)
   Genes: F778_RS0109250

4. Cysteine Desulfhydrase (CYSDS), EC 4.4.1.1
   L-cysteine + H2O -> Hydrogen sulfide + Ammonium + Pyruvate  (cytosol)
   Genes: F778_RS0109250 or (WP_013141059.1 or WP_038426018.1)

5. O-acetylhomoserine (thiol)-lyase (AHSERL2), EC 2.5.1.49
   O-Acetyl-L-homoserine + Hydrogen sulfide -> Acetate + H+ + L-homocysteine  (cytosol)
   Genes: 1266716.3.660.peg or 1266716.3.997.peg

6. 5 methyltetrahydropteroyltriglutamate homocysteine S methyltransferase (MTHPTGHM), EC 2.1.1.14
   5 Methyltetrahydropteroyltri L glutamate + L-homocysteine -> L-methionine + Tetrahydropteroyltri L glutamate  (cytosol)
   Genes: 1266716.3.1244_18.peg

7. Methionine Adenosyltransferase (METAT), EC 2.5.1.6
   ATP + H2O + L-methionine -> S-Adenosyl-L-methionine + phosphate + Diphosphate  (cytosol)
   Genes: F778_RS0106095

8. Methyltransferase (5MTHCYST), EC 2.1.1.-
   5 Methyltetrahydropteroyltri L glutamate + S-Adenosyl-L-homocysteine + H+ <-> S-Adenosyl-L-methionine + Tetrahydropteroyltri L glutamate  (cytosol)
   Genes: F778_RS0102770

9. S-adenosyl-L-methionine:(S)-coclaurine-N-methyltransferase (AMETCMT)
   S-Adenosyl-L-methionine + (S)-Coclaurine <-> S-Adenosyl-L-homocysteine + H+ + (S)-N-Methylcoclaurine  (cytosol)
   Genes: F778_RS10265

10. S-adenosylhomocysteine nucleosidase reversible (AHCYSNS_r), EC 3.2.2.9
   S-Adenosyl-L-homocysteine + H2O <-> Adenine + S-Ribosyl-L-homocysteine  (cytosol)
   Genes: F778_RS0107110 and (WP_038426107.1 or F778_RS0107110)

11. S-ribosylhomocysteine cleavage enzyme (RHCCE), EC 4.4.1.21
   S-Ribosyl-L-homocysteine -> 4,5-dihydroxy-2,3-pentanedione + L-homocysteine  (cytosol)
   Genes: F778_RS0109780

12. L-methionine-S-oxide reductase, reversible (METSOXR1r), EC 1.8.4.13, 1.8.4.14
   L-Methionine Sulfoxide + Reduced thioredoxin <-> H2O + L-methionine + Oxidized thioredoxin  (cytosol)
   Genes: F778_RS0104695

13. cysteine synthase (CYSS), EC 2.5.1.47
   O-Acetyl-L-serine + Hydrogen sulfide -> Acetate + L-cysteine + H+  (cytosol)
   Genes: 1266716.3.758_8.peg

14. O-Acetyl-L-homoserine succinate-lyase (adding cysteine) (METB1), EC 2.5.1.48
   O-Acetyl-L-homoserine + L-cysteine -> Acetate + L-cystathionine + H+  (cytosol)
   Genes: 1266716.3.757.peg

15. cystathionine b-lyase (CYSTL), EC 4.4.1.8
   L-cystathionine + H2O -> L-homocysteine + Ammonium + Pyruvate  (cytosol)
   Genes: 1266716.3.1389_18.peg

16. O-succinylhomoserine lyase (H2S), irreversible (SHSL2), EC 4.2.99.9
   Hydrogen sulfide + O-Succinyl-L-homoserine -> H+ + L-homocysteine + Succinate  (cytosol)
   Genes: F778_RS0101565 or F778_RS0109295

17. homoserine O-succinyltransferase (HSST), EC 2.3.1.46
   L-homoserine + Succinyl-CoA -> CoA + O-Succinyl-L-homoserine  (cytosol)
   Genes: 1266716.3.187.peg

18. 3-Mercaptolactate:NAD+ Oxidoreductase (MCLOR), EC 1.1.1.27
   3-Mercaptolactate + NAD+ <-> H+ + 3-mercaptopyruvate + NADH  (cytosol)
   Genes: F778_RS0101180 or WP_013140782.1 or WP_013140986.1 or F778_RS0107540

19. Serine acetyltransferase (EC 2.3.1.30) (SERATi)
   Acetyl-CoA + L-serine -> O-Acetyl-L-serine + CoA  (cytosol)
   Genes: 1266716.3.1307_4.peg or 1266716.3.1357_4.peg or 1266716.3.44_4.peg or 1266716.3.45_4.peg

20. L-Serine Ammonia-Lyase Ec:4.3.1.17 (r0060)
   L-serine -> Ammonium + Pyruvate  (cytosol)
   Genes: F778_RS0100545 and F778_RS0100545